m-cresol degradation in an organism or community that the file does not name
Subsystem of B_wexlerae (DriesClose/Validation-PaRMMoSaHN), a genome-scale metabolic model of an organism or community that the file does not name. It holds 11 reactions and 3 genes.

reaction | equation | compartment | EC | gene rule | PMID
4-Hydroxybenzaldehyde:NADP+ oxidoreductase | H2O + NADP + p-Hydroxybenzaldehyde <-> 2 H+ + NADPH + 4-Hydroxybenzoate | cytosol | 1.2.1.7 | KMAKEL_18435 | -
benzaldehyde:NADP+ oxidoreductase | H2O + NADP + Benzaldehyde <-> 2 H+ + NADPH + Benzoate | cytosol | 1.2.1.7 | KMAKEL_18435 | -
cyclohexanol:NAD+ oxidoreductase | H+ + NADH + Cyclohexanone <-> NAD + Hexalin | cytosol | 1.1.1.245 | KMAKEL_20910 | -
Phenylethylalcohol:NAD+ oxidoreductase | NAD + 2-phenylethanol <-> H+ + NADH + alpha-Tolualdehyde | cytosol | 1.1.1.1 | KMAKEL_11665 | -
4-Hydroxyphenylethanol:NAD+ oxidoreductase | NAD + Tyrosol <-> H+ + NADH + 4-Hydroxyphenylacetaldehyde | cytosol | 1.1.1.1 | KMAKEL_11665 | -
p-Methylbenzaldehyde:NADP+ oxidoreductase | H2O + NADP + p-Tolualdehyde <-> 2 H+ + NADPH + Toluate | cytosol | 1.2.1.7 | KMAKEL_18435 | -
Benzaldehyde dehydrogenase | H2O + NAD + p-Tolualdehyde <-> 2 H+ + NADH + Toluate | cytosol | 1.2.1.7 | KMAKEL_18435 | -
rxn03934 | H2O + NADP + o-Tolualdehyde <-> 2 H+ + NADPH + o-Toluate | cytosol | 1.2.1.7 | KMAKEL_18435 | -
rxn03935 | H2O + NADP + m-Tolualdehyde <-> 2 H+ + NADPH + m-toluate | cytosol | 1.2.1.7 | KMAKEL_18435 | -
Benzaldehyde dehydrogenase | H2O + NAD + m-Tolualdehyde <-> 2 H+ + NADH + m-toluate | cytosol | 1.2.1.7 | KMAKEL_18435 | -
3-hydroxybenzaldehyde:NADP+ oxidoreductase | H2O + NADP + 3-Hydroxybenzaldehyde <-> 2 H+ + NADPH + 3-Hydroxybenzoate | cytosol | 1.2.1.7 | KMAKEL_18435 | -

Genes: KMAKEL_18435, KMAKEL_20910, KMAKEL_11665